Methanococcus_maripaludis_S2_SEED_model (marichards/methanococcus): Glyoxylate and dicarboxylate metabolism
Organism: Methanococcus maripaludis S2
3 reactions and 2 genes.
The model file names no subsystems; reactions are grouped by the subsystem or pathway that their identifiers have in BiGG, VMH, KEGG or MetaCyc, so a group may be only a fragment of its pathway.

1. Tartrate hydro lyase (rxn00245_c0__c0), EC 4.2.1.81
   Tartrate -> H2O + Oxaloacetate  (cytosol_0)
   Genes: kb|g.575.peg.1548 or kb|g.575.peg.130

2. glycolaldehyde:NAD+ oxidoreductase (rxn00979_c0__c0), EC 1.2.1.21
   NAD + H2O + Glycolaldehyde <-> NADH + 2 H+ + Glycolate  (cytosol_0)
   Genes: unknown gene

3. Glycolate:NAD+ oxidoreductase (rxn00512_c0__c0), EC 1.1.1.29
   NAD + Glycolate <-> NADH + H+ + Glyoxalate  (cytosol_0)
   Genes: unknown gene